One subsystem of SRR22360842_bin.8 (ParkinsonLab/Chicken_microbiome), a genome-scale metabolic model of an organism or community that the file does not name: 18 reactions and 4 genes.

reaction | equation | compartment | EC | gene rule | PMID
Ethanol:NAD+ oxidoreductase | NAD + Ethanol <-> H+ + NADH + Acetaldehyde | cytosol | 1.1.1.1 | k141_39189_8090_6960 | -
propanoyl-CoA:phosphate propanoyltransferase | Phosphate + Propionyl-CoA <-> CoA + Propionyl phosphate | cytosol | 2.3.1.222 | k141_27447_1247_315 | -
Glycerol:NAD+ oxidoreductase | NAD + Glycerol <-> H+ + NADH + D-Glyceraldehyde | cytosol | 1.1.1.1 | k141_19211_1911_1123 or k141_39189_8090_6960 | -
Retinol:NAD+ oxidoreductase | NAD + Retinol <-> H+ + NADH + Retinal | cytosol | 1.1.1.1 | k141_39189_8090_6960 | -
Propane-1,3-diol:NAD+ 1-oxidoreductase | H+ + NADH + Propanal <-> NAD + Optal | cytosol | 1.1.1.202 | k141_39189_8075_6954 | -
Phenylethylalcohol:NAD+ oxidoreductase | NAD + 2-phenylethanol <-> H+ + NADH + alpha-Tolualdehyde | cytosol | 1.1.1.1 | k141_39189_8090_6960 | -
4-Hydroxyphenylethanol:NAD+ oxidoreductase | NAD + Tyrosol <-> H+ + NADH + 4-Hydroxyphenylacetaldehyde | cytosol | 1.1.1.1 | k141_39189_8090_6960 | -
rxn03282 | NAD + 5beta-Cholestane-3alpha,7alpha,26-triol <-> H+ + NADH + 3alpha,7alpha-Dihydroxy-5beta-cholestan-26-al | cytosol | 1.1.1.1 | k141_39189_8090_6960 | -
3,4-Dihydroxyphenylethyleneglycol:NAD+ oxidoreductase | NAD + 3,4-Dihydroxyphenylethyleneglycol <-> H+ + NADH + 3,4-Dihydroxymandelaldehyde | cytosol | 1.1.1.1 | k141_39189_8090_6960 | -
3-Methylbutanol:NAD(P) oxidoreductase | NAD + Isoamyl alcohol <-> H+ + NADH + 3-Methylbutanal | cytosol | 1.1.1.1 | k141_39189_8090_6960 | -
1-hydroxymethylnaphthalene:NAD+ oxidoreductase | NAD + 1-Naphthalenemethanol <-> H+ + NADH + 1-Naphthaldehyde | cytosol | 1.1.1.1 | k141_39189_8090_6960 | -
(2-naphthyl)methanol:NAD+ oxidoreductase | NAD + (2-Naphthyl)methanol <-> H+ + NADH + 2-Naphthaldehyde | cytosol | 1.1.1.1 | k141_39189_8090_6960 | -
Trichloroethanol:NAD+ oxidoreductase | H+ + NADH + Chloral hydrate -> H2O + NAD + Trichloroethanol | cytosol | 1.1.1.1 | k141_39189_8090_6960 | -
alcophosphamide:NAD+ oxidoreductase | H+ + NADH + Aldophosphamide <-> NAD + Alcophosphamide | cytosol | 1.1.1.1 | k141_39189_8090_6960 | -
2-phenyl-1,3-propanediol monocarbamate:NAD+ oxidoreductase | NAD + 2-Phenyl-1,3-propanediol monocarbamate <-> H+ + NADH + 3-Carbamoyl-2-phenylpropionaldehyde | cytosol | 1.1.1.1 | k141_39189_8090_6960 | -
4-hydroxy-5-phenyltetrahydro-1,3-oxazin-2-one:NAD+ oxidoreductase | NAD + 4-Hydroxy-5-phenyltetrahydro-1,3-oxazin-2-one <-> H+ + NADH + 5-Phenyl-1,3-oxazinane-2,4-dione | cytosol | 1.1.1.1 | k141_39189_8090_6960 | -
trans-3-Chloro-2-propene-1-ol:NAD+ oxidoreductase | NAD + trans-3-Chloro-2-propene-1-ol <-> H+ + NADH + 3-Chloroallyl aldehyde | cytosol | 1.1.1.1 | k141_39189_8090_6960 | -
cis-3-Chloro-2-propene-1-ol:NAD+ oxidoreductase | NAD + cis-3-Chloro-2-propene-1-ol <-> H+ + NADH + cis-3-Chloroallyl aldehyde | cytosol | 1.1.1.1 | k141_39189_8090_6960 | -

Genes: k141_39189_8090_6960, k141_27447_1247_315, k141_19211_1911_1123, k141_39189_8075_6954

Subsystem: (S)-propane-1,2-diol degradation